B_fragilis_HM_711 (behzadk/ParaGEM): TCA cycle
Organism: an organism or community that the file does not name
4 reactions and 5 genes.
The model file names no subsystems; reactions are grouped by the subsystem or pathway that their identifiers have in BiGG, VMH, KEGG or MetaCyc, so a group may be only a fragment of its pathway.

reaction | equation | compartment | EC | gene rule | PMID
2-oxoglutarate synthase (rev) | 2-Oxoglutarate + Coenzyme A + H+ + Oxidized ferredoxin => CO2 + Succinyl-CoA + Reduced ferredoxin | cytosol | 1.2.7.3 | - | -
Pyruvate carboxylase | ATP + Bicarbonate + Pyruvate => ADP + H+ + Oxaloacetate + Phosphate | cytosol | 6.4.1.1 | EIY91728_1 or EIY96921_1 or (EIY91729_1 and EIY92335_1) | -
Pyruvate dehydrogenase (dihydrolipoamide dehydrogenase) reversible | Nicotinamide adenine dinucleotide + Dihydrolipoamide => H+ + Nicotinamide adenine dinucleotide - reduced + Lipoamide | cytosol | 1.8.1.4 | EIY92789_1 | -
Oxoglutarate dehydrogenase (lipoamide) | 2-Oxoglutarate + H+ + Lipoamide <=> CO2 + S Succinyldihydrolipoamide | cytosol | 1.2.4.2 | - | -

Genes: EIY91728_1, EIY96921_1, EIY91729_1, EIY92335_1, EIY92789_1